Nucleotide metabolism - Histoplasma mississippiense
KEGG pathway aje01232
Organism: Histoplasma mississippiense (Eukaryotes > Fungi > Ascomycetes > Eurotiomycetes)
Genes are placed on KEGG's reference pathway by orthology. The organism may not use every step.
Class: Pathway map

## Deoxyribonucleotide biosynthesis, ADP/GDP/CDP/UDP => dATP/dGTP/dCTP/dUTP (module M00053, complete in this genome)
1) ADP => dADP. dADP + Thioredoxin disulfide + H2O <=> Thioredoxin + ADP (R02017, EC 1.17.4.1). Catalysed by ribonucleoside-diphosphate reductase subunit M1: HCAG_05637, HCAG_09248; ribonucleoside-diphosphate reductase subunit M2: HCAG_02604.
2) dADP <=> dATP. ATP + dADP <=> ADP + dATP (R01137, EC 2.7.4.6). Catalysed by nucleoside-diphosphate kinase: HCAG_00544.
3) New starting compound: GDP => dGDP. dGDP + Thioredoxin disulfide + H2O <=> GDP + Thioredoxin (R02019, EC 1.17.4.1). Catalysed by ribonucleoside-diphosphate reductase subunit M1: HCAG_05637, HCAG_09248; ribonucleoside-diphosphate reductase subunit M2: HCAG_02604.
4) dGDP <=> dGTP. ATP + dGDP <=> ADP + dGTP (R01857, EC 2.7.4.6). Catalysed by nucleoside-diphosphate kinase: HCAG_00544.
5) New starting compound: CDP => dCDP. dCDP + Thioredoxin disulfide + H2O <=> Thioredoxin + CDP (R02024, EC 1.17.4.1). Catalysed by ribonucleoside-diphosphate reductase subunit M1: HCAG_05637, HCAG_09248; ribonucleoside-diphosphate reductase subunit M2: HCAG_02604.
6) dCDP <=> dCTP. ATP + dCDP <=> ADP + dCTP (R02326, EC 2.7.4.6). Catalysed by nucleoside-diphosphate kinase: HCAG_00544.
7) New starting compound: UDP <=> dUDP. dUDP + Thioredoxin disulfide + H2O <=> Thioredoxin + UDP (R02018, EC 1.17.4.1). Catalysed by ribonucleoside-diphosphate reductase subunit M1: HCAG_05637, HCAG_09248; ribonucleoside-diphosphate reductase subunit M2: HCAG_02604.
8) dUDP <=> dUTP. ATP + dUDP <=> ADP + dUTP (R02331, EC 2.7.4.6). Catalysed by nucleoside-diphosphate kinase: HCAG_00544.

## Pyrimidine deoxyribonucleotide biosynthesis, UDP => dTTP (module M00938, complete in this genome)
1) UDP <=> dUDP. Reaction R02018 (HCAG_05637, HCAG_09248, HCAG_02604), as in step 7 of module M00053.
2) dUDP <=> dUTP. Reaction R02331 (HCAG_00544), as in step 8 of module M00053.
3) dUTP => dUMP. dUTP + H2O <=> dUMP + Diphosphate (R02100, EC 3.6.1.23). Catalysed by dUTP diphosphatase: HCAG_04776.
4) dUMP => dTMP. dUMP + 5,10-Methylenetetrahydrofolate <=> Dihydrofolate + dTMP (R02101, EC 2.1.1.45). Catalysed by thymidylate synthase: HCAG_07999.
5) dTMP => dTDP. ATP + dTMP <=> ADP + dTDP (R02094, EC 2.7.4.9). Catalysed by dTMP kinase: HCAG_00538.
6) dTDP <=> dTTP. ATP + dTDP <=> ADP + dTTP (R02093, EC 2.7.4.6). Catalysed by nucleoside-diphosphate kinase: HCAG_00544.

## Adenine ribonucleotide degradation, AMP => Urate (module M00958, complete in this genome)
1) AMP => IMP. AMP + H2O <=> IMP + Ammonia (R00181, EC 3.5.4.6). Catalysed by AMP deaminase: HCAG_01878.
2) IMP => Inosine. IMP + H2O <=> Inosine + Orthophosphate (R01126, EC 3.1.3.99, 3.1.3.-). Catalysed by IMP and pyridine-specific 5'-nucleotidase: HCAG_07493.
3) From the substrate of step 1: AMP => Adenosine. Reaction R00183. No gene is listed for this step.
4) Adenosine => Inosine. Adenosine + H2O <=> Inosine + Ammonia (R01560, EC 3.5.4.4). Catalysed by adenosine deaminase CECR1: HCAG_00517, HCAG_05202, HCAG_08056.
5) Inosine <=> Hypoxanthine. Inosine + Orthophosphate <=> Hypoxanthine + alpha-D-Ribose 1-phosphate (R01863, EC 2.4.2.1). Catalysed by purine-nucleoside phosphorylase: HCAG_06908.
6) Hypoxanthine => Xanthine. Hypoxanthine + NAD+ + H2O <=> Xanthine + NADH + H+ (R01768, EC 1.17.1.4). Catalysed by xanthine dehydrogenase/oxidase: HCAG_01659, HCAG_06867. Alternatively: Hypoxanthine + Oxygen + H2O <=> Xanthine + Hydrogen peroxide (R01769, EC 1.17.3.2). Catalysed by xanthine dehydrogenase/oxidase: HCAG_01659, HCAG_06867.
7) Xanthine => Urate. Xanthine + NAD+ + H2O <=> Urate + NADH + H+ (R02103, EC 1.17.1.4). Catalysed by xanthine dehydrogenase/oxidase: HCAG_01659, HCAG_06867. Alternatively: Xanthine + H2O + Oxygen <=> Urate + Hydrogen peroxide (R02107, EC 1.17.3.2). Catalysed by xanthine dehydrogenase/oxidase: HCAG_01659, HCAG_06867.

## Adenine ribonucleotide biosynthesis, IMP => ADP,ATP (module M00049, complete in this genome)
1) IMP => N6-(1,2-Dicarboxyethyl)-AMP. GTP + IMP + L-Aspartate <=> GDP + Orthophosphate + N6-(1,2-Dicarboxyethyl)-AMP (R01135, EC 6.3.4.4). Catalysed by adenylosuccinate synthase: HCAG_06743.
2) N6-(1,2-Dicarboxyethyl)-AMP => AMP. N6-(1,2-Dicarboxyethyl)-AMP <=> Fumarate + AMP (R01083, EC 4.3.2.2). Catalysed by adenylosuccinate lyase: HCAG_01433.
3) AMP <=> ADP. ATP + AMP <=> 2 ADP (R00127, EC 2.7.4.3). Catalysed by adenylate kinase: HCAG_09104; adenylate kinase: HCAG_03103. Alternatively: Nucleoside triphosphate + AMP <=> NDP + ADP (R00333, EC 2.7.4.10). Catalysed by nucleoside-triphosphate--adenylate kinase: HCAG_04791.
4) ADP <=> ATP. ATP + NDP <=> ADP + Nucleoside triphosphate (R00331, EC 2.7.4.6). Catalysed by nucleoside-diphosphate kinase: HCAG_00544.

## Guanine ribonucleotide biosynthesis, IMP => GDP,GTP (module M00050, complete in this genome)
1) IMP => Xanthosine 5'-phosphate. IMP + NAD+ + H2O <=> Xanthosine 5'-phosphate + NADH + H+ (R01130, EC 1.1.1.205). Catalysed by IMP dehydrogenase: HCAG_04495.
2) Xanthosine 5'-phosphate => GMP. ATP + Xanthosine 5'-phosphate + Ammonia <=> AMP + Diphosphate + GMP (R01230, EC 6.3.5.2). Catalysed by GMP synthase (glutamine-hydrolysing): HCAG_02160. Alternatively: ATP + Xanthosine 5'-phosphate + L-Glutamine + H2O <=> AMP + Diphosphate + GMP + L-Glutamate (R01231, EC 6.3.5.2). Catalysed by GMP synthase (glutamine-hydrolysing): HCAG_02160.
3) GMP <=> GDP. ATP + GMP <=> ADP + GDP (R00332, EC 2.7.4.8). Catalysed by guanylate kinase: HCAG_02007.
4) GDP <=> GTP. ATP + GDP <=> ADP + GTP (R00330, EC 2.7.4.6). Catalysed by nucleoside-diphosphate kinase: HCAG_00544.

## Pyrimidine ribonucleotide biosynthesis, UMP => UDP/UTP,CDP/CTP (module M00052, partly present)
1) UMP <=> UDP. ATP + UMP <=> ADP + UDP (R00158, EC 2.7.4.14). Catalysed by UMP-CMP kinase: HCAG_06410.
2) UDP <=> UTP. ATP + UDP <=> ADP + UTP (R00156, EC 2.7.4.6). Catalysed by nucleoside-diphosphate kinase: HCAG_00544.
3) UTP => CTP. Reaction R00571 or R00573. No gene is listed for this step.
4) CTP <=> CDP. ATP + CDP <=> ADP + CTP (R00570, EC 2.7.4.6). Catalysed by nucleoside-diphosphate kinase: HCAG_00544.

## Guanine ribonucleotide degradation, GMP => Urate (module M00959, partly present)
1) GMP => Guanosine. Reaction R01227. No gene is listed for this step.
2) Guanosine <=> Guanine. Guanosine + Orthophosphate <=> Guanine + alpha-D-Ribose 1-phosphate (R02147, EC 2.4.2.1). Catalysed by purine-nucleoside phosphorylase: HCAG_06908.
3) Guanine => Xanthine. Guanine + H2O <=> Xanthine + Ammonia (R01676, EC 3.5.4.3). Catalysed by guanine deaminase: HCAG_07570.
4) Xanthine => Urate. Reaction R02103 (HCAG_01659, HCAG_06867), as in step 7 of module M00958. Alternatively: Reaction R02107 (HCAG_01659, HCAG_06867), as in step 7 of module M00958.

## Further reactions
* ADP => AMP. ADP + H2O <=> AMP + Orthophosphate (R00122, EC 3.6.1.5). Catalysed by Golgi apyrase: HCAG_00911.
* Adenine <=> AMP. AMP + Diphosphate <=> Adenine + 5-Phospho-alpha-D-ribose 1-diphosphate (R00190, EC 2.4.2.7). Catalysed by adenine phosphoribosyltransferase: HCAG_02112.
* GDP => GMP. GDP + H2O <=> GMP + Orthophosphate (R00328, EC 3.6.1.5). Catalysed by Golgi apyrase: HCAG_00911.
* dGMP => Deoxyguanosine. dGMP + H2O <=> Deoxyguanosine + Orthophosphate (R01968, EC 3.1.3.89). Catalysed by 5'-deoxynucleotidase: HCAG_07175.
* Deoxyguanosine <=> Guanine. Deoxyguanosine + Orthophosphate <=> Guanine + 2-Deoxy-D-ribose 1-phosphate (R01969, EC 2.4.2.1). Catalysed by purine-nucleoside phosphorylase: HCAG_06908.
* dGMP <=> dGDP. ATP + dGMP <=> ADP + dGDP (R02090, EC 2.7.4.8). Catalysed by guanylate kinase: HCAG_02007.
* CDP => CMP. CDP + H2O <=> CMP + Orthophosphate (R00514, EC 3.6.1.5). Catalysed by Golgi apyrase: HCAG_00911.
* Uracil => UMP. UMP + Diphosphate <=> Uracil + 5-Phospho-alpha-D-ribose 1-diphosphate (R00966, EC 2.4.2.9). Catalysed by uracil phosphoribosyltransferase: HCAG_03118, HCAG_06443.
* Uridine => UMP. ATP + Uridine <=> ADP + UMP (R00964, EC 2.7.1.48). Catalysed by uridine kinase: HCAG_00966.
* Uridine => UMP. GTP + Uridine <=> GDP + UMP (R00968, EC 2.7.1.48). Catalysed by uridine kinase: HCAG_00966.
* Uridine => Uracil. Uridine + H2O <=> Uracil + D-Ribose (R01080, EC 3.2.2.3). Catalysed by uridine nucleosidase: HCAG_06311.
* Cytidine => CMP. ATP + Cytidine <=> ADP + CMP (R00513, EC 2.7.1.48). Catalysed by uridine kinase: HCAG_00966.
* CMP <=> CDP. ATP + CMP <=> ADP + CDP (R00512, EC 2.7.4.14). Catalysed by UMP-CMP kinase: HCAG_06410.
* Cytidine => CMP. GTP + Cytidine <=> GDP + CMP (R00517, EC 2.7.1.48). Catalysed by uridine kinase: HCAG_00966.
* Cytidine => Uridine. Cytidine + H2O <=> Uridine + Ammonia (R01878, EC 3.5.4.5). Catalysed by cytidine deaminase: HCAG_01893.
* dUMP => dUDP. ATP + dUMP <=> ADP + dUDP (R02098, EC 2.7.4.9). Catalysed by dTMP kinase: HCAG_00538.
* dUMP => Deoxyuridine. dUMP + H2O <=> Deoxyuridine + Orthophosphate (R02102, EC 3.1.3.89). Catalysed by 5'-deoxynucleotidase: HCAG_07175.
* dCMP => Deoxycytidine. dCMP + H2O <=> Deoxycytidine + Orthophosphate (R01664, EC 3.1.3.89). Catalysed by 5'-deoxynucleotidase: HCAG_07175.
* dCMP <=> dCDP. ATP + dCMP <=> ADP + dCDP (R01665, EC 2.7.4.14). Catalysed by UMP-CMP kinase: HCAG_06410.
* Deoxycytidine => Deoxyuridine. Deoxycytidine + H2O <=> Deoxyuridine + Ammonia (R02485, EC 3.5.4.5). Catalysed by cytidine deaminase: HCAG_01893.
* dTMP => Thymidine. dTMP + H2O <=> Thymidine + Orthophosphate (R01569, EC 3.1.3.89). Catalysed by 5'-deoxynucleotidase: HCAG_07175.
* dTDP => dTMP. dTDP + H2O <=> dTMP + Orthophosphate (R02092, EC 3.6.1.5). Catalysed by Golgi apyrase: HCAG_00911.
* dTTP => dTDP. dTTP + H2O <=> dTDP + Orthophosphate (R02095, EC 3.6.1.5). Catalysed by Golgi apyrase: HCAG_00911.
* dTTP => dTMP. dTTP + H2O <=> dTMP + Diphosphate (R11323, EC 3.6.1.-). Catalysed by nucleoside triphosphate pyrophosphatase: HCAG_02345.
* Adenosine <=> AMP. ATP + Adenosine <=> ADP + AMP (R00185, EC 2.7.1.20). Catalysed by adenosine kinase: HCAG_08512.
* Adenosine <=> Adenine. Adenosine + Orthophosphate <=> Adenine + alpha-D-Ribose 1-phosphate (R01561, EC 2.4.2.1). Catalysed by purine-nucleoside phosphorylase: HCAG_06908.
* Xanthosine <=> Xanthine. Xanthosine + Orthophosphate <=> Xanthine + alpha-D-Ribose 1-phosphate (R02297, EC 2.4.2.1). Catalysed by purine-nucleoside phosphorylase: HCAG_06908.
* ATP => ADP. ATP + H2O <=> ADP + Orthophosphate (R00086, EC 3.6.1.5). Catalysed by Golgi apyrase: HCAG_00911.
* GTP => GDP. GTP + H2O <=> GDP + Orthophosphate (R00335, EC 3.6.1.5). Catalysed by Golgi apyrase: HCAG_00911.
* UTP => UDP. UTP + H2O <=> UDP + Orthophosphate (R00159, EC 3.6.1.5). Catalysed by Golgi apyrase: HCAG_00911.
* UTP => UMP. UTP + H2O <=> UMP + Diphosphate (R00662, EC 3.6.1.-). Catalysed by nucleoside triphosphate pyrophosphatase: HCAG_02345.
* CTP => CMP. CTP + H2O <=> CMP + Diphosphate (R00515, EC 3.6.1.-). Catalysed by nucleoside triphosphate pyrophosphatase: HCAG_02345.
* CTP => CDP. CTP + H2O <=> CDP + Orthophosphate (R00569, EC 3.6.1.5). Catalysed by Golgi apyrase: HCAG_00911.
* XTP => Xanthosine 5'-phosphate. XTP + H2O <=> Xanthosine 5'-phosphate + Diphosphate (R02720, EC 3.6.1.66). Catalysed by XTP/dITP diphosphohydrolase: HCAG_03104.
* dIDP <=> dITP. ATP + dIDP <=> ADP + dITP (R03530, EC 2.7.4.6). Catalysed by nucleoside-diphosphate kinase: HCAG_00544.
* dITP => 2'-Deoxyinosine 5'-phosphate. dITP + H2O <=> 2'-Deoxyinosine 5'-phosphate + Diphosphate (R03531, EC 3.6.1.66). Catalysed by XTP/dITP diphosphohydrolase: HCAG_03104.
* 2'-Deoxyinosine 5'-phosphate => Deoxyinosine. 2'-Deoxyinosine 5'-phosphate + H2O <=> Deoxyinosine + Orthophosphate (R12958, EC 3.1.3.89). Catalysed by 5'-deoxynucleotidase: HCAG_07175.
* Deoxyinosine <=> Hypoxanthine. Deoxyinosine + Orthophosphate <=> Hypoxanthine + 2-Deoxy-D-ribose 1-phosphate (R02748, EC 2.4.2.1). Catalysed by purine-nucleoside phosphorylase: HCAG_06908.
* ITP => IDP. ITP + H2O <=> IDP + Orthophosphate (R00719, EC 3.6.1.5). Catalysed by Golgi apyrase: HCAG_00911.
* IDP <=> ITP. ATP + IDP <=> ADP + ITP (R00722, EC 2.7.4.6). Catalysed by nucleoside-diphosphate kinase: HCAG_00544.
* IDP => IMP. IDP + H2O <=> IMP + Orthophosphate (R00961, EC 3.6.1.5). Catalysed by Golgi apyrase: HCAG_00911.
* dAMP <=> dADP. ATP + dAMP <=> ADP + dADP (R01547, EC 2.7.4.3). Catalysed by adenylate kinase: HCAG_09104; adenylate kinase: HCAG_03103.
* dAMP => Deoxyadenosine. dAMP + H2O <=> Deoxyadenosine + Orthophosphate (R02088, EC 3.1.3.89). Catalysed by 5'-deoxynucleotidase: HCAG_07175.
* Deoxyadenosine => Deoxyinosine. Deoxyadenosine + H2O <=> Deoxyinosine + Ammonia (R02556, EC 3.5.4.4). Catalysed by adenosine deaminase CECR1: HCAG_00517, HCAG_05202, HCAG_08056.
* Deoxyadenosine <=> Adenine. Deoxyadenosine + Orthophosphate <=> Adenine + 2-Deoxy-D-ribose 1-phosphate (R02557, EC 2.4.2.1). Catalysed by purine-nucleoside phosphorylase: HCAG_06908.

## Modules complete in this genome
* Adenine ribonucleotide biosynthesis, IMP => ADP,ATP (M00049)
* Guanine ribonucleotide biosynthesis, IMP => GDP,GTP (M00050)
* Deoxyribonucleotide biosynthesis, ADP/GDP/CDP/UDP => dATP/dGTP/dCTP/dUTP (M00053)
* Pyrimidine deoxyribonucleotide biosynthesis, UDP => dTTP (M00938)
* Adenine ribonucleotide degradation, AMP => Urate (M00958)
